Cardiolipin Biosynthesis CL(14:0/i-18:0/a-21:0/23:0) (SMP0204050)

Organism: Homo sapiens
Category: Metabolic

Summary
Cardiolipin (CL) is an important component of the inner mitochondrial membrane where it constitutes about 20% of the total lipid composition. It is essential for the optimal function of numerous enzymes that are involved in mitochondrial energy metabolism (Wikipedia). Cardiolipin biosynthesis occurs mainly in the mitochondria, but there also exists an alternative synthesis route for CDP-diacylglycerol that takes place in the endoplasmic reticulum. This second route may supplement this pathway. All membrane-localized enzymes are coloured dark green in the image. First, dihydroxyacetone phosphate (or glycerone phosphate) from glycolysis is used by the cytosolic enzyme glycerol-3-phosphate dehydrogenase [NAD(+)] to synthesize sn-glycerol 3-phosphate. Second, the mitochondrial outer membrane enzyme glycerol-3-phosphate acyltransferase esterifies an acyl-group to the sn-1 position of sn-glycerol 3-phosphate to form 1-acyl-sn-glycerol 3-phosphate (lysophosphatidic acid or LPA). Third, the enzyme 1-acyl-sn-glycerol-3-phosphate acyltransferase converts LPA into phosphatidic acid (PA or 1,2-diacyl-sn-glycerol 3-phosphate) by esterifying an acyl-group to the sn-2 position of the glycerol backbone. PA is then transferred to the inner mitochondrial membrane to continue cardiolipin synthesis. Fourth, magnesium-dependent phosphatidate cytidylyltransferase catalyzes the conversion of PA into CDP-diacylglycerol. Fifth, CDP-diacylglycerol--glycerol-3-phosphate 3-phosphatidyltransferase synthesizes phosphatidylglycerophosphate (PGP). Sixth, phosphatidylglycerophosphatase and protein-tyrosine phosphatase dephosphorylates PGP to form phosphatidylglycerol (PG). Last, cardiolipin synthase catalyzes the synthesis of cardiolipin by transferring a phosphatidyl group from a second CDP-diacylglycerol to PG. It requires a divalent metal cation cofactor.

References
PMID 16678169, PMID 21173190, PMID 22409430, PMID 18238778, PMID 24549054, PMID 7772607, PMID 14702039, PMID 17974005